One subsystem of 655813.19 (emmamglass/ProbioticsAndWomensHealth), a genome-scale metabolic model of Streptococcus oralis ATCC 35037: 13 reactions and 21 genes.
The model file names no subsystems; reactions are grouped by the subsystem or pathway that their identifiers have in BiGG, VMH, KEGG or MetaCyc, so a group may be only a fragment of its pathway.
Identifiers like stv:V470_03520 are KEGG genes, often of other species, which seem to stand in for this genome's matching genes.

reaction | equation | compartment | EC | gene rule | PMID
ATP:L-homoserine O-phosphotransferase | L-Homoserine + ATP → O-Phospho-L-homoserine + ADP + H+ | cytosol | 2.7.1.39 | stv:V470_03520 or hsw:Hsw_PA0101 or snu:SPNA45_00843 | -
O-Phospho-L-homoserine phospho-lyase (adding water) | H2O + O-Phospho-L-homoserine → L-Threonine + Phosphate | cytosol | 4.2.3.1, 4.2.99.2 | stv:V470_00780 | -
L-serine dehydratase | L-Threonine → NH3 + 2-Oxobutyrate | cytosol | 4.3.1.19 | stv:V470_08255 | -
L-O-Phosphoserine phosphohydrolase | phosphoserine + H2O → Phosphate + L-Serine | cytosol | 3.1.3.3 | obj:EIO64_02585 or sor:SOR_0965 | -
5,10-Methylenetetrahydrofolate:glycine hydroxymethyltransferase | L-Serine + Tetrahydrofolate ⇌ Glycine + 5-10-Methylenetetrahydrofolate + H2O | cytosol | 2.1.2.1 | fnc:HMPREF0946_01282 or stv:V470_04875 | -
Tryptophan Synthase | L-Serine + Indoleglycerol phosphate ⇌ H2O + L-Tryptophan + Glyceraldehyde3-phosphate | cytosol | 4.2.1.20 | std:SPPN_08530 or sgw:D7D53_06500 or sgw:D7D53_06530 | -
L-Serine Ammonia-Lyase | L-Serine → Pyruvate + NH3 | cytosol | 4.2.1.13, 4.3.1.17, 4.3.1.19 | stv:V470_09345 or stv:V470_09340 or stv:V470_08255 | -
dihydrolipoylprotein:NAD+ oxidoreductase | Dihydrolipolprotein + NAD ⇌ Lipoylprotein + NADH + H+ | cytosol | 1.8.1.4 | sor:SOR_0990 | -
Homoserine Dehydrogenase | NAD + L-Homoserine ⇌ NADH + H+ + L-Aspartate4-semialdehyde | cytosol | 1.1.1.3 | sor:SOR_0767 | -
Aspartate-Semialdehyde Dehydrogenase | 4-Phospho-L-aspartate + NADPH + H+ ⇌ L-Aspartate4-semialdehyde + NADP + Phosphate | cytosol | 1.2.1.11 | stv:V470_04920 or kci:CKCE_0405 | -
Homoserine Dehydrogenase | NADP + L-Homoserine ⇌ NADPH + H+ + L-Aspartate4-semialdehyde | cytosol | 1.1.1.3 | sor:SOR_0767 | -
R09800 | Ectoine + H2O ⇌ (2S)-2-acetamido-4-aminobutanoate | cytosol | 3.5.4.44 | palg:HFP57_02005 or gtn:GTNG_2272 | -
Aspartate Kinase | ATP + L-Aspartate ⇌ ADP + 4-Phospho-L-aspartate | cytosol | 2.7.2.4 | sor:SOR_1610 | -

Genes: fnc:HMPREF0946_01282, stv:V470_04875, stv:V470_03520, hsw:Hsw_PA0101, snu:SPNA45_00843, std:SPPN_08530, sgw:D7D53_06500, sgw:D7D53_06530, stv:V470_09345, stv:V470_09340, stv:V470_08255, stv:V470_04920, kci:CKCE_0405, obj:EIO64_02585, sor:SOR_0965, sor:SOR_0990, stv:V470_00780, sor:SOR_0767, palg:HFP57_02005, gtn:GTNG_2272, sor:SOR_1610

Subsystem: Glycine, serine and threonine metabolism